One subsystem of The Consensus Genome-Scale Metabolic Model of Yeast (hongzhonglu/digital_cell_course), a genome-scale metabolic model of Saccharomyces cerevisiae S288C: 12 reactions and 11 genes.

1. thiosulfate:cyanide sulfurtranserase, EC 2.8.1.1, 2.8.1.-
   hydrogen cyanide + thiosulfate <=> 2 H+ + sulphite + thiocyanate  (mitochondrion)
   Genes: TUM1 or RDL1 or RDL2
   KEGG R01931; MetaNetX MNXR138187
   Note: added after new annotation (PR #142) | MetaNetX ID curated (PR #220) | model.S(606,3687) curated (PR #222)

2. hypotaurine:NAD+ oxidoreductase, EC 1.8.1.3
   H2O + NAD + hypotaurine => H+ + NADH + taurine  (cytoplasm)
   KEGG R01681; MetaNetX MNXR107116
   Note: added after the Biolog update (PR #149); rhea:17385;cysteamine S-phosphate_P Source

3. FMNH2-dependent alkanesulfonate monooxygenase, EC 1.14.14.5
   FMNH2 + oxygen + 2-hydroxyethane-1-sulfonate => FMN + glycolaldehyde + 2 H+ + H2O + sulphite  (cytoplasm)
   MetaNetX MNXR99485
   Note: added after the Biolog update (PR #149); rhea:29715;2-hydroxyethane-1-sulfonate_S Source | model.S(601,3793) curated (PR #222)

4. sulfite reductase (NADPH2), EC 1.8.1.2
   4 H+ + 3 NADPH + sulphite => 3 H2O + hydrogen sulfide + 3 NADP(+)  (cytoplasm)
   Genes: MET10 and MET5
   KEGG R00858; MetaNetX MNXR104650
   Note: model.S(601,786) curated (PR #222)

5. Hydrogen sulfide oxidation
   hydrogen sulfide + 2 oxygen => H+ + sulphate  (cytoplasm)
   Note: added after the Biolog update (PR #149); general sulfur metabolism_S Source

6. sulfate adenylyltransferase (ADP), EC 2.7.7.5, 2.7.7.53
   ADP + H+ + sulphate => 5'-adenylyl sulfate + phosphate  (cytoplasm)
   Genes: APA1
   Evidence: PMID 2556364
   KEGG R00530; MetaNetX MNXR104444

7. adenylyl-sulfate kinase, EC 2.7.1.25
   5'-adenylyl sulfate + ATP => 3'-phospho-5'-adenylyl sulfate + ADP + H+  (cytoplasm)
   Genes: MET14
   Evidence: PMID 1654509
   KEGG R00509; MetaNetX MNXR95159

8. phosphoadenylyl-sulfate reductase (thioredoxin), EC 1.8.4.8
   3'-phospho-5'-adenylyl sulfate + TRX1 => adenosine 3',5'-bismonophosphate + H+ + sulphite + TRX1 disulphide  (cytoplasm)
   Genes: (TRX2 and MET16) or (TRX1 and MET16)
   Evidence: PMID 2203779
   MetaNetX MNXR137297
   Note: model.S(601,680) curated (PR #222)

9. 3',5'-bisphosphate nucleotidase, EC 3.1.3.7
   adenosine 3',5'-bismonophosphate + H2O => AMP + phosphate  (cytoplasm)
   Genes: MET22
   Evidence: PMID 7809627
   KEGG R00188; MetaNetX MNXR96321

10. 3-mercaptopyruvate sulfurtransferase, EC 2.8.1.2
   TRX1 + 3-mercaptopyruvate <=> hydrogen sulfide + pyruvate + TRX1 disulphide  (cytoplasm)
   Genes: TUM1
   KEGG R03105
   Note: Sulfur volatiles curation (PR #296)

11. trithionate thiosulfohydrolase, EC 3.12.1.1
   H2O + trithionate <=> sulphate + thiosulfate  (cytoplasm)
   KEGG R01930
   Note: Sulfur volatiles curation (PR #296)

12. L-cysteine:2-oxoglutarate aminotransferase, EC 2.6.1.1
   2-oxoglutarate + L-cysteine <=> L-glutamate + 3-mercaptopyruvate  (cytoplasm)
   KEGG R00896
   Note: Sulfur volatiles curation (PR #296)

Genes: MET22, MET14, TRX2, MET16, TRX1, APA1, MET10, MET5, TUM1, RDL1, RDL2

Subsystem: Sulfur metabolism